SRR9206197.asm1 (Gibbons-Lab/2021_microbiome_course_data): Selenoamino acid metabolism
Organism: an organism or community that the file does not name
6 reactions and 6 genes.
The model file names no subsystems; reactions are grouped by the subsystem or pathway that their identifiers have in BiGG, VMH, KEGG or MetaCyc, so a group may be only a fragment of its pathway.

1. Se-Adenosylselenohomocysteine hydrolase (SEAHCYSHYD), EC 3.3.1.1
   H2O + Se-Adenosylselenohomocysteine -> Adenosine + Selenohomocysteine  (cytosol)
   Genes: k141_109_38

2. Se-Adenosylselenohomocysteine hydrolase (SEAHCYSHYD_1), EC 3.3.1.1
   H2O + Se-Adenosylselenohomocysteine <-> Adenosine + Selenohomocysteine  (cytosol)
   Genes: k141_109_38

3. Selenate adenylyltransferase (SELADT), EC 2.7.7.4
   ATP + H+ + Selenate -> Adenylylselenate + Diphosphate  (cytosol)
   Genes: k141_4_24 or (k141_4_22 and k141_4_23)

4. Adenylyl-selenate kinase (ADSELK), EC 2.7.1.25
   Adenylylselenate + ATP -> 3'-Phosphoadenylylselenate + ADP + H+  (cytosol)
   Genes: k141_4_24 or (k141_4_22 and k141_4_23)

5. O3-Acetyl-L-serine acetate-lyase (adding hydrogen sulfide), cytosol (ACSERL), EC 2.5.1.47
   O-Acetyl-L-serine + Selenide -> Acetate + Selenocysteine  (cytosol)
   Genes: k141_14_7

6. Selenocysteine lyase (nadph) (SELCYSLY3)
   Nicotinamide adenine dinucleotide phosphate - reduced + Selenocysteine -> L-Alanine + Nicotinamide adenine dinucleotide phosphate + Selenide  (cytosol)
   Genes: k141_157_9